A KEGG organism pathway
Organism: Rhodococcus sp. PAMC28705 (Prokaryotes > Bacteria > Actinomycetota > Rhodococcus)
Genes are placed on KEGG's reference pathway by orthology. The organism may not use every step.
Only part of this genome's gene assignments is listed here.

Reactions
- Acetyl-CoA => Acetoacetyl-CoA. 2 Acetyl-CoA <=> CoA + Acetoacetyl-CoA (R00238, EC 2.3.1.9). Catalysed by acetyl-CoA C-acetyltransferase: E5769_05845, E5769_18235.
- (R)-Methylmalonyl-CoA <=> Succinyl-CoA (R00833, EC 5.4.99.2). Catalysed by methylmalonyl-CoA mutase: scpA (E5769_13640).
- Glycine => Ammonia. Glycine + Tetrahydrofolate + NAD+ <=> 5,10-Methylenetetrahydrofolate + Ammonia + CO2 + NADH + H+ (R01221, EC 1.4.1.27). Catalysed by dihydrolipoyl dehydrogenase: lpdA (E5769_00560); glycine cleavage system T protein (aminomethyltransferase): gcvT (E5769_16095).
- Isocitrate => Glyoxylate. Isocitrate <=> Succinate + Glyoxylate (R00479, EC 4.1.3.1). Catalysed by isocitrate/methylisocitrate lyase: aceA (E5769_00475).
- L-Glutamate => L-Glutamine. ATP + L-Glutamate + Ammonia <=> ADP + Orthophosphate + L-Glutamine (R00253, EC 6.3.1.2). Catalysed by glutamine synthetase: glnA (E5769_16140), glnA (E5769_16170).
- N-Formylderivatives => Formate. 10-Formyltetrahydrofolate + H2O <=> Formate + Tetrahydrofolate (R00944, EC 3.5.1.10). Catalysed by formyltetrahydrofolate deformylase: purU (E5769_00400).

The pathway described above: Glyoxylate and dicarboxylate metabolism - Rhodococcus sp. PAMC28705
KEGG pathway rhpm00630
Class: Metabolism > Carbohydrate metabolism
